Path2Models BMID000000141295: Amino sugar and nucleotide sugar metabolism
Organism: Clostridium phytofermentans (strain ATCC 700394 / DSM 18823 / ISDg)
36 reactions and 60 genes.
The model assigns no subsystems; reactions are grouped by the KEGG pathway of their KEGG reaction, so a group may be only a fragment of its pathway. Arrows are two-way because the pipeline did not curate directions.

reaction | equation | compartment | EC | gene rule | PMID
MNXR55998_i: UDP-glucose 4-epimerase | UDP-D-glucose(2-) <-> UDP-alpha-D-galactose | intracellular | 5.1.3.2 | Cphy_0571 or Cphy_1166 or Cphy_3506 or MetaCyc_GHCL_614_MONOMER or MetaCyc_GHCL_1207_MONOMER | -
MNXR56013_i: UDP-glucose:alpha-D-galactose-1-phosphate uridylyltransferase | alpha-D-galactose 1-phosphate(2-) + UDP-D-glucose(2-) <-> alpha-D-glucose 1-phosphate(2-) + UDP-alpha-D-galactose | intracellular | 2.7.7.12 | Cphy_1167 or MetaCyc_GHCL_1208_MONOMER | -
MNXR34277_i: alpha-D-Glucose 1-phosphate 1,6-phosphomutase | alpha-D-glucose 6-phosphate(2-) <-> alpha-D-glucose 1-phosphate(2-) | intracellular | 5.4.2.10, 5.4.2.2, 5.4.2.5, 5.4.2.6, 5.4.2.8 | Cphy_2261 or MetaCyc_GHCL_2302_MONOMER | -
MNXR37123_i: UTP:alpha-D-glucose-1-phosphate uridylyltransferase | H(+) + diphosphate(3-) + UDP-D-glucose(2-) <-> H(+) + UTP (3-) + alpha-D-glucose 1-phosphate(2-) | intracellular | 2.7.7.9 | MetaCyc_GHCL_3182_MONOMER | -
MNXR5200_i: UTP:N-acetyl-alpha-D-glucosamine-1-phosphate uridylyltransferase | H(+) + diphosphate(3-) + UDP-N-acetyl-alpha-D-glucosamine(2-) <-> H(+) + UTP (3-) + N-acetyl-alpha-D-glucosamine 1-phosphate(2-) | intracellular | 2.7.7.23 | Cphy_3128 or MetaCyc_GHCL_3328_MONOMER | -
MNXR2417_i: Acetyl-CoA:D-glucosamine-1-phosphate N-acetyltransferase | H(+) + CoA + N-acetyl-alpha-D-glucosamine 1-phosphate(2-) <-> acetyl-CoA(4-) + alpha-D-glucosamine 1-phosphate(1-) | intracellular | 2.3.1.157 | MetaCyc_GHCL_3328_MONOMER | -
MNXR375_i: acetyl-CoA:D-glucosamine-6-phosphate N-acetyltransferase | H(+) + CoA + N-acetyl-D-glucosamine 6-phosphate <-> acetyl-CoA(4-) + 2-ammonio-2-deoxy-D-glucopyranose 6-phosphate(1-) | intracellular | 2.3.1.4 | Cphy_3581 | -
MNXR37162_i: L-glutamine:D-fructose-6-phosphate isomerase (deaminating) | L-glutamine zwitterion + beta-D-fructofuranose 6-phosphate(2-) <-> 2-ammonio-2-deoxy-D-glucopyranose 6-phosphate(1-) + L-glutamate | intracellular | 2.6.1.16 | Cphy_3414 or Cphy_0012 or Cphy_1521 or Cphy_3582 or MetaCyc_GHCL_3483_MONOMER | -
MNXR37125_i: D-glucosamine-6-phosphate aminohydrolase (ketol isomerizing) | H2O + 2-ammonio-2-deoxy-D-glucopyranose 6-phosphate(1-) <-> NH4(+) + beta-D-fructofuranose 6-phosphate(2-) | intracellular | 3.5.99.6 | Cphy_1521 or Cphy_3582 or Cphy_0012 or Cphy_3414 or MetaCyc_GHCL_1563_MONOMER or MetaCyc_GHCL_3652_MONOMER | -
MNXR35757_i: alpha-D-Glucose 6-phosphate ketol-isomerase | beta-D-fructofuranose 6-phosphate(2-) <-> alpha-D-glucose 6-phosphate(2-) | intracellular | 5.3.1.9 | Cphy_0419 or MetaCyc_GHCL_462_MONOMER | -
MNXR14890_i: ATP:alpha-D-glucose 6-phosphotransferase | H(+) + alpha-D-glucose 6-phosphate(2-) + ADP <-> ATP + alpha-D-glucose | intracellular | 2.7.1.1, 2.7.1.2 | Cphy_0329 | -
MNXR14977_i: Polyphosphate:D-glucose 6-phosphotransferase | an oligophosphate + alpha-D-glucose <-> an oligophosphate + alpha-D-glucose 6-phosphate(2-) | intracellular | 2.7.1.63 | Cphy_0329 | -
MNXR35952_i: ATP:D-fructose 6-phosphotransferase | H(+) + ADP + beta-D-fructofuranose 6-phosphate(2-) <-> beta-D-fructofuranose + ATP | intracellular | 2.7.1.1, 2.7.1.4 | Cphy_1578 or MetaCyc_GHCL_3643_MONOMER | -
MNXR35641_i: D-mannose-6-phosphate aldose-ketose-isomerase | beta-D-fructofuranose 6-phosphate(2-) <-> D-mannopyranose 6-phosphate(2-) | intracellular | 5.3.1.8 | Cphy_0656 or Cphy_3377 or MetaCyc_GHCL_3437_MONOMER | -
MNXR4351_i: D-mannose 6-phosphate 1,6-phosphomutase | alpha-D-mannose 1-phosphate(2-) <-> D-mannopyranose 6-phosphate(2-) | intracellular | 5.4.2.8 | MetaCyc_GHCL_3927_MONOMER | -
MNXR542_i: N-Acetyl-D-glucosamine-6-phosphate amidohydrolase | H2O + N-acetyl-D-glucosamine 6-phosphate <-> acetate + 2-ammonio-2-deoxy-D-glucopyranose 6-phosphate(1-) | intracellular | 3.5.1.25 | Cphy_3581 or MetaCyc_GHCL_3651_MONOMER | -
MNXR4183_i: D-Glucosamine 1-phosphate 1,6-phosphomutase | alpha-D-glucosamine 1-phosphate(1-) <-> 2-ammonio-2-deoxy-D-glucopyranose 6-phosphate(1-) | intracellular | 5.4.2.10, 5.4.2.2 | Cphy_0375 or MetaCyc_GHCL_418_MONOMER | -
MNXR15098_i: Protein-N(pai)-phosphohistidine:sugar N(pai)-phosphotransferase | 2 H(+) + 2-ammonio-2-deoxy-D-glucopyranose 6-phosphate(1-) + Protein histidine <-> 2-ammonio-2-deoxy-D-glucopyranose + Protein N(pi)-phospho-L-histidine | intracellular | 2.7.1.69 | Cphy_1768 | -
MNXR55540_i: UTP:alpha-D-galactose-1-phosphate uridylyltransferase | H(+) + diphosphate(3-) + UDP-alpha-D-galactose <-> H(+) + UTP (3-) + alpha-D-galactose 1-phosphate(2-) | intracellular | 2.7.7.10 | Cphy_1167 | -
MNXR32659_i: ATP:D-galactose 1-phosphotransferase | H(+) + alpha-D-galactose 1-phosphate(2-) + ADP <-> ATP + D-galactopyranose | intracellular | 2.7.1.6 | Cphy_2237 | -
MNXR5459_i: UDP-glucuronate 4-epimerase | UDP-alpha-D-galacturonate <-> UDP-alpha-D-glucuronate(3-) | intracellular | 5.1.3.6 | Cphy_1211 | -
MNXR24865_i: UDP-glucose:NAD+ 6-oxidoreductase | H2O + UDP-D-glucose(2-) + 2 NAD(+) <-> 3 H(+) + 2 NADH(2-) + UDP-alpha-D-glucuronate(3-) | intracellular | 1.1.1.22 | Cphy_1210 or MetaCyc_GHCL_1251_MONOMER | -
MNXR56251_i: UDP-N-acetylmuramate:NADP+ oxidoreductase | H(+) + NADH(2-) + UDP-N-acetyl-3-O-(1-carboxylatovinyl)-alpha-D-glucosamine <-> UDP-N-acetyl-alpha-D-muramate + NAD(+) | intracellular | 1.1.1.158 | Cphy_0330 | -
MNXR60312_i: R06894 | H2O + 2 NAD(+) + UDP-N-acetyl-alpha-D-galactosamine <-> 2 H(+) + H(+) + 2 NADH(2-) + UDP-N-2-acetamido-2-deoxy-alpha-D-glucuronate | intracellular | 1.1.1.- | Cphy_2214 | -
MNXR55988_i: UDP-N-acetylmuramate:NADP+ oxidoreductase | H(+) + UDP-N-acetyl-3-O-(1-carboxylatovinyl)-alpha-D-glucosamine + NADPH <-> NADP(+) + UDP-N-acetyl-alpha-D-muramate | intracellular | 1.1.1.158 | Cphy_0330 or MetaCyc_GHCL_351_MONOMER | -
MNXR55980_i: Phosphoenolpyruvate:UDP-N-acetyl-D-glucosamine 1-carboxyvinyl-transferase | UDP-N-acetyl-alpha-D-glucosamine(2-) + phosphoenolpyruvate <-> UDP-N-acetyl-3-O-(1-carboxylatovinyl)-alpha-D-glucosamine + phosphate | intracellular | 2.5.1.7 | Cphy_2473 or Cphy_3879 or MetaCyc_GHCL_2513_MONOMER or MetaCyc_GHCL_3952_MONOMER | -
MNXR55038_i: N-Acetyl-D-glucosamine 6-phosphate 2-epimerase | N-acetyl-D-glucosamine 6-phosphate <-> N-acetyl-D-mannosamine-6-phosphate | intracellular | 5.1.3.9 | Cphy_3565 or MetaCyc_GHCL_3635_MONOMER | -
MNXR55039_i: ATP:N-acyl-D-mannosamine 6-phosphotransferase | H(+) + N-acetyl-D-mannosamine-6-phosphate + ADP <-> ATP + N-acetyl-alpha-D-mannosamine | intracellular | 2.7.1.59, 2.7.1.60 | MetaCyc_GHCL_3643_MONOMER | -
MNXR393_i: N-acetylmuramate 6-phosphate hydro-lyase (N-acetyl-D-glucosamine 6-phosphate forming) | (R)-lactate + N-acetyl-D-glucosamine 6-phosphate <-> N-acetyl-beta-muramate 6-phosphate + H2O | intracellular | 4.2.1.126 | Cphy_1121 or MetaCyc_GHCL_1162_MONOMER | -
MNXR5635_i: chitobiose N-acetylglucosaminohydrolase | N,N'-diacetylchitobiose + H2O <-> 2 N-acetyl-D-glucosamine | intracellular | 3.2.1.52 | Cphy_1125 or Cphy_2332 or MetaCyc_GHCL_2372_MONOMER | -
MNXR35573_i: D-Mannitol:NAD+ 2-oxidoreductase | H2O + chitin <-> N-acetyl-D-glucosamine + chitin | intracellular | 3.2.1.14 | Cphy_1800 or Cphy_2572 | -
MNXR35709_i: [1,4-(N-Acetyl-beta-D-glucosaminyl)]n glycanohydrolase | H2O + chitin <-> N-acetyl-D-glucosaminide + chitin | intracellular | 3.2.1.14 | Cphy_1800 or Cphy_2572 | -
MNXR55976_i: UDP-N-acetyl-D-glucosamine 2-epimerase | UDP-N-acetyl-alpha-D-glucosamine(2-) <-> UDP-N-acetyl-alpha-D-mannosamine | intracellular | 5.1.3.14 | MetaCyc_GHCL_3571_MONOMER | -
MNXR3412_i: GTP:alpha-D-mannose-1-phosphate guanylyltransferase | H(+) + GTP + alpha-D-mannose 1-phosphate(2-) <-> diphosphate(3-) + GDP-alpha-D-mannose | intracellular | 2.7.7.13 | - | -
MNXR14817_i: D-xylose xylohydrolase | H2O + 1,4-beta-D-Xylan <-> D-xylose + 1,4-beta-D-Xylan | intracellular | 3.2.1.37 | Cphy_0191 or Cphy_0875 or Cphy_2028 or Cphy_3011 or Cphy_3398 | -
MNXR14886_i: alpha-L-arabinan arabinofuranohydrolase | H2O + Arabinan <-> L-arabinopyranose + Arabinan | intracellular | 3.2.1.55 | Cphy_1169 or Cphy_2028 or Cphy_3011 | -